Pathway: Arginine biosynthesis - Arthrobacter sp. ERGS1:01
KEGG pathway are00220
Organism: Arthrobacter sp. ERGS1:01 (Prokaryotes > Bacteria > Actinomycetota > Arthrobacter)
Projected from a reference pathway through KEGG orthologs, so not all of it need apply to this organism.
Class: Metabolism > Amino acid metabolism

## Ornithine biosynthesis, glutamate => ornithine (module M00028, complete in this genome)
1) L-Glutamate => N-Acetyl-L-glutamate. Acetyl-CoA + L-Glutamate <=> CoA + N-Acetyl-L-glutamate (R00259, EC 2.3.1.1). Catalysed by amino-acid N-acetyltransferase: AL755_00850; glutamate N-acetyltransferase / amino-acid N-acetyltransferase: AL755_07685; N-acetylglutamate synthase: AL755_12500.
2) N-Acetyl-L-glutamate => N-Acetyl-L-glutamate 5-phosphate. ATP + N-Acetyl-L-glutamate <=> ADP + N-Acetyl-L-glutamate 5-phosphate (R02649, EC 2.7.2.8). Catalysed by acetylglutamate kinase: AL755_07690.
3) N-Acetyl-L-glutamate 5-phosphate => N-Acetyl-L-glutamate 5-semialdehyde. N-Acetyl-L-glutamate 5-semialdehyde + Orthophosphate + NADP+ <=> N-Acetyl-L-glutamate 5-phosphate + NADPH + H+ (R03443, EC 1.2.1.38). Catalysed by N-acetyl-gamma-glutamyl-phosphate reductase: AL755_07680.
4) N-Acetyl-L-glutamate 5-semialdehyde => N-Acetylornithine. N-Acetylornithine + 2-Oxoglutarate <=> N-Acetyl-L-glutamate 5-semialdehyde + L-Glutamate (R02283, EC 2.6.1.11). Catalysed by acetylornithine/N-succinyldiaminopimelate aminotransferase: argD (AL755_07695).
5) N-Acetylornithine <=> L-Ornithine. N-Acetylornithine + L-Glutamate <=> L-Ornithine + N-Acetyl-L-glutamate (R02282, EC 2.3.1.35). Catalysed by glutamate N-acetyltransferase / amino-acid N-acetyltransferase: AL755_07685.

## Arginine biosynthesis, ornithine => arginine (module M00844, complete in this genome)
1) Carbamoyl phosphate + L-Ornithine => L-Citrulline. Carbamoyl phosphate + L-Ornithine <=> Orthophosphate + L-Citrulline (R01398, EC 2.1.3.3). Catalysed by ornithine carbamoyltransferase: AL755_07700.
2) L-Citrulline + L-Aspartate => N-(L-Arginino)succinate. ATP + L-Citrulline + L-Aspartate <=> AMP + Diphosphate + N-(L-Arginino)succinate (R01954, EC 6.3.4.5). Catalysed by argininosuccinate synthase: AL755_07710.
3) N-(L-Arginino)succinate => L-Arginine + Fumarate. N-(L-Arginino)succinate <=> Fumarate + L-Arginine (R01086, EC 4.3.2.1). Catalysed by argininosuccinate lyase: AL755_07715.

## Ornithine-ammonia cycle (module M00978, partly present)
1) Ammonia => L-Glutamine. ATP + L-Glutamate + Ammonia <=> ADP + Orthophosphate + L-Glutamine (R00253, EC 6.3.1.2). Catalysed by glutamine synthetase: AL755_08360, AL755_08625.
2) L-Glutamine => Carbamoyl phosphate. 2 ATP + L-Glutamine + HCO3- + H2O <=> 2 ADP + Orthophosphate + L-Glutamate + Carbamoyl phosphate (R00575, EC 6.3.5.5). Catalysed by carbamoyl-phosphate synthase large subunit: carB (AL755_12390); carbamoyl-phosphate synthase small subunit: AL755_12395.
3) Carbamoyl phosphate => L-Citrulline. Reaction R01398 (AL755_07700), as in step 1 of module M00844.
4) L-Citrulline => N-(L-Arginino)succinate. Reaction R01954 (AL755_07710), as in step 2 of module M00844.
5) N-(L-Arginino)succinate => L-Arginine. Reaction R01086 (AL755_07715), as in step 3 of module M00844.
6) L-Arginine => CO2 + Ammonia. Reaction R13308. No gene is listed for this step.

## Further reactions
- L-Glutamate <=> Ammonia. L-Glutamate + NAD+ + H2O <=> 2-Oxoglutarate + Ammonia + NADH + H+ (R00243, EC 1.4.1.2). Catalysed by glutamate dehydrogenase: AL755_16375.
- L-Glutamate <=> Ammonia. L-Glutamate + NADP+ + H2O <=> 2-Oxoglutarate + Ammonia + NADPH + H+ (R00248, EC 1.4.1.4). Catalysed by glutamate dehydrogenase (NADP+): AL755_19930.
- L-Glutamine => Ammonia. L-Glutamine + H2O <=> L-Glutamate + Ammonia (R00256, EC 3.5.1.2, 6.3.5.5). Catalysed by glutaminase: AL755_08390; carbamoyl-phosphate synthase large subunit: carB; carbamoyl-phosphate synthase small subunit: AL755_12395; phosphoribosylformylglycinamidine synthase subunit PurQ / glutaminase: AL755_01520.
- Urea => Ammonia + HCO3-. Urea + 2 H2O <=> HCO3- + 2 Ammonia (R13420, EC 3.5.1.5). Catalysed by urease subunit alpha: ureC (AL755_11060); urease subunit beta: AL755_11055; urease subunit gamma: AL755_11050.
- 2-Oxoglutarate => L-Glutamate. L-Alanine + 2-Oxoglutarate <=> Pyruvate + L-Glutamate (R00258, EC 2.6.1.2). Catalysed by alanine-synthesizing transaminase: AL755_11220, AL755_17430.
- 2-Oxoglutarate => L-Glutamate. L-Aspartate + 2-Oxoglutarate <=> Oxaloacetate + L-Glutamate (R00355, EC 2.6.1.1). Catalysed by aspartate aminotransferase: AL755_21145, AL755_18860.

## Modules complete in this genome
- Ornithine biosynthesis, glutamate => ornithine (M00028)
- Arginine biosynthesis, ornithine => arginine (M00844)
